# Nucleotide metabolism - Aequorivita sublithincola
KEGG pathway asl01232
Organism: Aequorivita sublithincola (Prokaryotes > Bacteria > Bacteroidota > Aequorivita)
Projected from a reference pathway through KEGG orthologs, so not all of it need apply to this organism.
Class: Pathway map

## Deoxyribonucleotide biosynthesis, ADP/GDP/CDP/UDP => dATP/dGTP/dCTP/dUTP (module M00053, complete in this genome)
(1) ADP => dADP. dADP + Thioredoxin disulfide + H2O <=> Thioredoxin + ADP (R02017, EC 1.17.4.1). Catalysed by ribonucleoside-diphosphate reductase alpha chain: Aeqsu_0582, Aeqsu_1268; ribonucleoside-diphosphate reductase beta chain: Aeqsu_1269.
(2) dADP <=> dATP. ATP + dADP <=> ADP + dATP (R01137, EC 2.7.4.6). Catalysed by nucleoside-diphosphate kinase: Aeqsu_2495.
(3) New starting compound: GDP => dGDP. dGDP + Thioredoxin disulfide + H2O <=> GDP + Thioredoxin (R02019, EC 1.17.4.1). Catalysed by ribonucleoside-diphosphate reductase alpha chain: Aeqsu_0582, Aeqsu_1268; ribonucleoside-diphosphate reductase beta chain: Aeqsu_1269.
(4) dGDP <=> dGTP. ATP + dGDP <=> ADP + dGTP (R01857, EC 2.7.4.6). Catalysed by nucleoside-diphosphate kinase: Aeqsu_2495.
(5) New starting compound: CDP => dCDP. dCDP + Thioredoxin disulfide + H2O <=> Thioredoxin + CDP (R02024, EC 1.17.4.1). Catalysed by ribonucleoside-diphosphate reductase alpha chain: Aeqsu_0582, Aeqsu_1268; ribonucleoside-diphosphate reductase beta chain: Aeqsu_1269.
(6) dCDP <=> dCTP. ATP + dCDP <=> ADP + dCTP (R02326, EC 2.7.4.6). Catalysed by nucleoside-diphosphate kinase: Aeqsu_2495.
(7) New starting compound: UDP <=> dUDP. dUDP + Thioredoxin disulfide + H2O <=> Thioredoxin + UDP (R02018, EC 1.17.4.1). Catalysed by ribonucleoside-diphosphate reductase alpha chain: Aeqsu_0582, Aeqsu_1268; ribonucleoside-diphosphate reductase beta chain: Aeqsu_1269.
(8) dUDP <=> dUTP. ATP + dUDP <=> ADP + dUTP (R02331, EC 2.7.4.6). Catalysed by nucleoside-diphosphate kinase: Aeqsu_2495.

## Guanine ribonucleotide biosynthesis, IMP => GDP,GTP (module M00050, complete in this genome)
(1) IMP => Xanthosine 5'-phosphate. IMP + NAD+ + H2O <=> Xanthosine 5'-phosphate + NADH + H+ (R01130, EC 1.1.1.205). Catalysed by IMP dehydrogenase: Aeqsu_0309.
(2) Xanthosine 5'-phosphate => GMP. ATP + Xanthosine 5'-phosphate + Ammonia <=> AMP + Diphosphate + GMP (R01230, EC 6.3.5.2). Catalysed by GMP synthase (glutamine-hydrolysing): Aeqsu_0040. Alternatively: ATP + Xanthosine 5'-phosphate + L-Glutamine + H2O <=> AMP + Diphosphate + GMP + L-Glutamate (R01231, EC 6.3.5.2). Catalysed by GMP synthase (glutamine-hydrolysing): Aeqsu_0040.
(3) GMP <=> GDP. ATP + GMP <=> ADP + GDP (R00332, EC 2.7.4.8). Catalysed by guanylate kinase: Aeqsu_1563.
(4) GDP <=> GTP. ATP + GDP <=> ADP + GTP (R00330, EC 2.7.4.6). Catalysed by nucleoside-diphosphate kinase: Aeqsu_2495.

## Pyrimidine ribonucleotide biosynthesis, UMP => UDP/UTP,CDP/CTP (module M00052, complete in this genome)
(1) UMP <=> UDP. ATP + UMP <=> ADP + UDP (R00158, EC 2.7.4.22). Catalysed by uridylate kinase: Aeqsu_1456.
(2) UDP <=> UTP. ATP + UDP <=> ADP + UTP (R00156, EC 2.7.4.6). Catalysed by nucleoside-diphosphate kinase: Aeqsu_2495.
(3) UTP => CTP. ATP + UTP + Ammonia <=> ADP + Orthophosphate + CTP (R00571, EC 6.3.4.2). Catalysed by CTP synthase: Aeqsu_0046. Alternatively: ATP + UTP + L-Glutamine + H2O <=> ADP + Orthophosphate + CTP + L-Glutamate (R00573, EC 6.3.4.2). Catalysed by CTP synthase: Aeqsu_0046.
(4) CTP <=> CDP. ATP + CDP <=> ADP + CTP (R00570, EC 2.7.4.6). Catalysed by nucleoside-diphosphate kinase: Aeqsu_2495.

## Adenine ribonucleotide biosynthesis, IMP => ADP,ATP (module M00049, complete in this genome)
(1) IMP => N6-(1,2-Dicarboxyethyl)-AMP. GTP + IMP + L-Aspartate <=> GDP + Orthophosphate + N6-(1,2-Dicarboxyethyl)-AMP (R01135, EC 6.3.4.4). Catalysed by adenylosuccinate synthase: Aeqsu_2294.
(2) N6-(1,2-Dicarboxyethyl)-AMP => AMP. N6-(1,2-Dicarboxyethyl)-AMP <=> Fumarate + AMP (R01083, EC 4.3.2.2). Catalysed by adenylosuccinate lyase: Aeqsu_2447.
(3) AMP <=> ADP. ATP + AMP <=> 2 ADP (R00127, EC 2.7.4.3). Catalysed by adenylate kinase: Aeqsu_0701.
(4) ADP <=> ATP. ATP + NDP <=> ADP + Nucleoside triphosphate (R00331, EC 2.7.4.6). Catalysed by nucleoside-diphosphate kinase: Aeqsu_2495.

## Pyrimidine deoxyribonucleotide biosynthesis, UDP => dTTP (module M00938, partly present)
(1) UDP <=> dUDP. Reaction R02018 (Aeqsu_0582, Aeqsu_1268, Aeqsu_1269), as in step 7 of module M00053.
(2) dUDP <=> dUTP. Reaction R02331 (Aeqsu_2495), as in step 8 of module M00053.
(3) dUTP => dUMP. dUTP + H2O <=> dUMP + Diphosphate (R02100, EC 3.6.1.23). Catalysed by dUTP diphosphatase: Aeqsu_0981.
(4) dUMP => dTMP. dUMP + 5,10-Methylenetetrahydrofolate <=> Dihydrofolate + dTMP (R02101, EC 2.1.1.45). Catalysed by thymidylate synthase: Aeqsu_0711.
(5) dTMP => dTDP. Reaction R02094. No gene is listed for this step.
(6) dTDP <=> dTTP. ATP + dTDP <=> ADP + dTTP (R02093, EC 2.7.4.6). Catalysed by nucleoside-diphosphate kinase: Aeqsu_2495.

## Guanine ribonucleotide degradation, GMP => Urate (module M00959, partly present)
(1) GMP => Guanosine. GMP + H2O <=> Guanosine + Orthophosphate (R01227, EC 3.1.3.5). Catalysed by 5'/3'-nucleotidase: Aeqsu_0567.
(2) Guanosine <=> Guanine. Guanosine + Orthophosphate <=> Guanine + alpha-D-Ribose 1-phosphate (R02147, EC 2.4.2.1). Catalysed by purine-nucleoside phosphorylase: Aeqsu_0676; purine-nucleoside phosphorylase: Aeqsu_0156.
(3) Guanine => Xanthine. Guanine + H2O <=> Xanthine + Ammonia (R01676, EC 3.5.4.3). Catalysed by guanine deaminase: Aeqsu_2463.
(4) Xanthine => Urate. Reaction R02103 or R02107. No gene is listed for this step.

## Further reactions
* IMP => Inosine. IMP + H2O <=> Inosine + Orthophosphate (R01126, EC 3.1.3.5). Catalysed by 5'/3'-nucleotidase: Aeqsu_0567.
* AMP => Adenosine. AMP + H2O <=> Adenosine + Orthophosphate (R00183, EC 3.1.3.5). Catalysed by 5'/3'-nucleotidase: Aeqsu_0567.
* Inosine <=> Hypoxanthine. Inosine + Orthophosphate <=> Hypoxanthine + alpha-D-Ribose 1-phosphate (R01863, EC 2.4.2.1). Catalysed by purine-nucleoside phosphorylase: Aeqsu_0676; purine-nucleoside phosphorylase: Aeqsu_0156.
* Adenine <=> AMP. AMP + Diphosphate <=> Adenine + 5-Phospho-alpha-D-ribose 1-diphosphate (R00190, EC 2.4.2.7). Catalysed by adenine phosphoribosyltransferase: Aeqsu_0415.
* dGTP => Deoxyguanosine. dGTP + H2O <=> Deoxyguanosine + Triphosphate (R01856, EC 3.1.5.1). Catalysed by dGTPase: Aeqsu_1034.
* dGMP => Deoxyguanosine. dGMP + H2O <=> Deoxyguanosine + Orthophosphate (R01968, EC 3.1.3.5). Catalysed by 5'/3'-nucleotidase: Aeqsu_0567.
* Deoxyguanosine <=> Guanine. Deoxyguanosine + Orthophosphate <=> Guanine + 2-Deoxy-D-ribose 1-phosphate (R01969, EC 2.4.2.1). Catalysed by purine-nucleoside phosphorylase: Aeqsu_0676; purine-nucleoside phosphorylase: Aeqsu_0156.
* dGMP <=> dGDP. ATP + dGMP <=> ADP + dGDP (R02090, EC 2.7.4.8). Catalysed by guanylate kinase: Aeqsu_1563.
* Uracil => UMP. UMP + Diphosphate <=> Uracil + 5-Phospho-alpha-D-ribose 1-diphosphate (R00966, EC 2.4.2.9). Catalysed by uracil phosphoribosyltransferase: Aeqsu_0209; pyrimidine operon attenuation protein / uracil phosphoribosyltransferase: Aeqsu_0290, Aeqsu_2764.
* UMP => Uridine. UMP + H2O <=> Uridine + Orthophosphate (R00963, EC 3.1.3.5). Catalysed by 5'/3'-nucleotidase: Aeqsu_0567.
* Uridine => UMP. ATP + Uridine <=> ADP + UMP (R00964, EC 2.7.1.48). Catalysed by uridine kinase: Aeqsu_2507.
* Uridine => UMP. GTP + Uridine <=> GDP + UMP (R00968, EC 2.7.1.48). Catalysed by uridine kinase: Aeqsu_2507.
* Uridine <=> Uracil. Uridine + Orthophosphate <=> Uracil + alpha-D-Ribose 1-phosphate (R01876, EC 2.4.2.3). Catalysed by uridine phosphorylase: Aeqsu_2723.
* CMP => Cytidine. CMP + H2O <=> Cytidine + Orthophosphate (R00511, EC 3.1.3.5). Catalysed by 5'/3'-nucleotidase: Aeqsu_0567.
* Cytidine => CMP. ATP + Cytidine <=> ADP + CMP (R00513, EC 2.7.1.48). Catalysed by uridine kinase: Aeqsu_2507.
* CMP <=> CDP. ATP + CMP <=> ADP + CDP (R00512, EC 2.7.4.25). Catalysed by CMP/dCMP kinase: Aeqsu_2631.
* Cytidine => CMP. GTP + Cytidine <=> GDP + CMP (R00517, EC 2.7.1.48). Catalysed by uridine kinase: Aeqsu_2507.
* Cytidine => Uridine. Cytidine + H2O <=> Uridine + Ammonia (R01878, EC 3.5.4.5). Catalysed by cytidine deaminase: Aeqsu_1722.
* dCMP => dUMP. dCMP + H2O <=> dUMP + Ammonia (R01663, EC 3.5.4.12). Catalysed by dCMP deaminase: Aeqsu_0995.
* dUMP => Deoxyuridine. dUMP + H2O <=> Deoxyuridine + Orthophosphate (R02102, EC 3.1.3.5). Catalysed by 5'/3'-nucleotidase: Aeqsu_0567.
* Deoxyuridine => dUMP. ATP + Deoxyuridine <=> ADP + dUMP (R02099, EC 2.7.1.21). Catalysed by thymidine kinase: Aeqsu_1052.
* dCMP => Deoxycytidine. dCMP + H2O <=> Deoxycytidine + Orthophosphate (R01664, EC 3.1.3.5). Catalysed by 5'/3'-nucleotidase: Aeqsu_0567.
* Deoxycytidine => dCMP. ATP + Deoxycytidine <=> ADP + dCMP (R01666, EC 2.7.1.74). Catalysed by deoxyadenosine/deoxycytidine kinase: Aeqsu_1767.
* dCMP <=> dCDP. ATP + dCMP <=> ADP + dCDP (R01665, EC 2.7.4.25). Catalysed by CMP/dCMP kinase: Aeqsu_2631.
* Deoxycytidine => Deoxyuridine. Deoxycytidine + H2O <=> Deoxyuridine + Ammonia (R02485, EC 3.5.4.5). Catalysed by cytidine deaminase: Aeqsu_1722.
* dTMP => Thymidine. dTMP + H2O <=> Thymidine + Orthophosphate (R01569, EC 3.1.3.5). Catalysed by 5'/3'-nucleotidase: Aeqsu_0567.
* Thymidine => dTMP. ATP + Thymidine <=> ADP + dTMP (R01567, EC 2.7.1.21). Catalysed by thymidine kinase: Aeqsu_1052.
* dTTP => dTMP. dTTP + H2O <=> dTMP + Diphosphate (R11323, EC 3.6.1.-). Catalysed by nucleoside triphosphate pyrophosphatase: Aeqsu_2985.
* Adenosine <=> Adenine. Adenosine + Orthophosphate <=> Adenine + alpha-D-Ribose 1-phosphate (R01561, EC 2.4.2.1). Catalysed by purine-nucleoside phosphorylase: Aeqsu_0676; purine-nucleoside phosphorylase: Aeqsu_0156.
* Xanthosine 5'-phosphate => Xanthosine. Xanthosine 5'-phosphate + H2O <=> Xanthosine + Orthophosphate (R02719, EC 3.1.3.5). Catalysed by 5'/3'-nucleotidase: Aeqsu_0567.
* Xanthosine <=> Xanthine. Xanthosine + Orthophosphate <=> Xanthine + alpha-D-Ribose 1-phosphate (R02297, EC 2.4.2.1). Catalysed by purine-nucleoside phosphorylase: Aeqsu_0676; purine-nucleoside phosphorylase: Aeqsu_0156.
* UTP => UMP. UTP + H2O <=> UMP + Diphosphate (R00662, EC 3.6.1.-). Catalysed by nucleoside triphosphate pyrophosphatase: Aeqsu_2985.
* CTP => CMP. CTP + H2O <=> CMP + Diphosphate (R00515, EC 3.6.1.-). Catalysed by nucleoside triphosphate pyrophosphatase: Aeqsu_2985.
* XTP => Xanthosine 5'-phosphate. XTP + H2O <=> Xanthosine 5'-phosphate + Diphosphate (R02720, EC 3.6.1.66). Catalysed by XTP/dITP diphosphohydrolase: Aeqsu_0235.
* dIDP <=> dITP. ATP + dIDP <=> ADP + dITP (R03530, EC 2.7.4.6). Catalysed by nucleoside-diphosphate kinase: Aeqsu_2495.
* dITP => 2'-Deoxyinosine 5'-phosphate. dITP + H2O <=> 2'-Deoxyinosine 5'-phosphate + Diphosphate (R03531, EC 3.6.1.66). Catalysed by XTP/dITP diphosphohydrolase: Aeqsu_0235.
* 2'-Deoxyinosine 5'-phosphate => Deoxyinosine. 2'-Deoxyinosine 5'-phosphate + H2O <=> Deoxyinosine + Orthophosphate (R12958, EC 3.1.3.5). Catalysed by 5'/3'-nucleotidase: Aeqsu_0567.
* Deoxyinosine <=> Hypoxanthine. Deoxyinosine + Orthophosphate <=> Hypoxanthine + 2-Deoxy-D-ribose 1-phosphate (R02748, EC 2.4.2.1). Catalysed by purine-nucleoside phosphorylase: Aeqsu_0676; purine-nucleoside phosphorylase: Aeqsu_0156.
* IDP <=> ITP. ATP + IDP <=> ADP + ITP (R00722, EC 2.7.4.6). Catalysed by nucleoside-diphosphate kinase: Aeqsu_2495.
* dAMP <=> dADP. ATP + dAMP <=> ADP + dADP (R01547, EC 2.7.4.3). Catalysed by adenylate kinase: Aeqsu_0701.
* dAMP => Deoxyadenosine. dAMP + H2O <=> Deoxyadenosine + Orthophosphate (R02088, EC 3.1.3.5). Catalysed by 5'/3'-nucleotidase: Aeqsu_0567.
* Deoxyadenosine => dAMP. ATP + Deoxyadenosine <=> ADP + dAMP (R02089, EC 2.7.1.76). Catalysed by deoxyadenosine/deoxycytidine kinase: Aeqsu_1767.
* Deoxyadenosine <=> Adenine. Deoxyadenosine + Orthophosphate <=> Adenine + 2-Deoxy-D-ribose 1-phosphate (R02557, EC 2.4.2.1). Catalysed by purine-nucleoside phosphorylase: Aeqsu_0676; purine-nucleoside phosphorylase: Aeqsu_0156.

## Modules complete in this genome
* Adenine ribonucleotide biosynthesis, IMP => ADP,ATP (M00049)
* Guanine ribonucleotide biosynthesis, IMP => GDP,GTP (M00050)
* Pyrimidine ribonucleotide biosynthesis, UMP => UDP/UTP,CDP/CTP (M00052)
* Deoxyribonucleotide biosynthesis, ADP/GDP/CDP/UDP => dATP/dGTP/dCTP/dUTP (M00053)
